One subsystem of Gut microbiome atlas model msp_1081, a genome-scale metabolic model of Fusobacterium gonidiaformans (metagenomic species pangenome msp_1081): 14 reactions.
The model file names no subsystems; reactions are grouped by the subsystem or pathway that their identifiers have in BiGG, VMH, KEGG or MetaCyc, so a group may be only a fragment of its pathway.

1. 5,6,7,8-Tetrahydrofolate:NAD+ oxidoreductase, EC 1.5.1.3
   NADH + H+ + Dihydrofolate -> NAD + Tetrahydrofolate  (cytosol)

2. Formate:tetrahydrofolate ligase (ADP-forming), EC 3.5.4.9, 6.3.4.3
   ATP + Formate + Tetrahydrofolate -> ADP + Phosphate + 10-Formyltetrahydrofolate  (cytosol)

3. 5,10-Methenyltetrahydrofolate 5-hydrolase(decyclizing), EC 3.5.4.9, 6.3.4.3
   H2O + 5-10-Methenyltetrahydrofolate <-> H+ + 10-Formyltetrahydrofolate  (cytosol)

4. 10-Formyltetrahydrofolate:L-methionyl-tRNA N-formyltransferase, EC 2.1.2.9
   10-Formyltetrahydrofolate + L-Methionyl-tRNA -> H+ + Tetrahydrofolate + N-Formylmethionyl-tRNA  (cytosol)

5. dihydrofolate reductase, EC 1.5.1.3
   2 NADP + Tetrahydrofolate -> 2 NADPH + 2 H+ + Folate  (cytosol)

6. 5,6,7,8-Tetrahydrofolate:NAD+ oxidoreductase, EC 1.5.1.3
   2 NAD + Tetrahydrofolate <-> 2 NADH + 2 H+ + Folate  (cytosol)

7. 5,6,7,8-Tetrahydrofolate:NADP+ oxidoreductase, EC 1.5.1.3
   NADPH + H+ + Dihydrofolate -> NADP + Tetrahydrofolate  (cytosol)

8. 5,10-methylenetetrahydrofolate:NADP+ oxidoreductase, EC 1.5.1.5
   NADP + 5-10-Methylenetetrahydrofolate <-> NADPH + 5-10-Methenyltetrahydrofolate  (cytosol)

9. rxn03005, EC 2.1.2.2
   H2O + 5-10-Methenyltetrahydrofolate + GAR -> 2 H+ + Tetrahydrofolate + N-Formyl-GAR  (cytosol)

10. Dihydrofolate:NAD+ oxidoreductase, EC 1.5.1.3
   NAD + Dihydrofolate -> NADH + H+ + Folate  (cytosol)

11. Dihydrofolate:NADP+ oxidoreductase, EC 1.5.1.3
   NADP + Dihydrofolate -> NADPH + H+ + Folate  (cytosol)

12. 5-Formiminotetrahydrofolate ammonia-lyase (cyclizing), EC 4.3.1.4
   2 H+ + 5-Formiminotetrahydrofolate -> NH3 + 5-10-Methenyltetrahydrofolate  (cytosol)

13. 5-Formyltetrahydrofolate:L-glutamate N-formiminotransferase, EC 2.1.2.5
   L-Glutamate + 5-Formyltetrahydrofolate -> H+ + Tetrahydrofolate + N-Formyl-L-glutamate  (cytosol)

14. 5-methyltetrahydrofolate:NAD+ oxidoreductase, EC 1.5.1.20
   NADH + H+ + 5-10-Methylenetetrahydrofolate -> NAD + 5-Methyltetrahydrofolate  (cytosol)

Subsystem: One carbon pool by folate